Cardiolipin Biosynthesis CL(i-12:0/i-18:0/i-16:0/i-14:0) (SMP0053189, PW054097)

Organism: Homo sapiens
Category: Metabolite Pathway / Disease

Description:
Cardiolipin (CL) is an important component of the inner mitochondrial membrane where it constitutes about 20% of the total lipid composition. It is essential for the optimal function of numerous enzymes that are involved in mitochondrial energy metabolism. (Wikipedia) Cardiolipin biosynthesis occurs mainly in the mitochondria, but there also exists an alternative synthesis route for CDP-diacylglycerol that takes place in the endoplasmic reticulum. This second route may supplement this pathway. All membrane-localized enzymes are coloured dark green in the image. First, dihydroxyacetone phosphate (or glycerone phosphate) from glycolysis is used by the cytosolic enzyme glycerol-3-phosphate dehydrogenase [NAD(+)] to synthesize sn-glycerol 3-phosphate. Second, the mitochondrial outer membrane enzyme glycerol-3-phosphate acyltransferase esterifies an acyl-group to the sn-1 position of sn-glycerol 3-phosphate to form 1-acyl-sn-glycerol 3-phosphate (lysophosphatidic acid or LPA). Third, the enzyme 1-acyl-sn-glycerol-3-phosphate acyltransferase converts LPA into phosphatidic acid (PA or 1,2-diacyl-sn-glycerol 3-phosphate) by esterifying an acyl-group to the sn-2 position of the glycerol backbone. PA is then transferred to the inner mitochondrial membrane to continue cardiolipin synthesis. Fourth, magnesium-dependent phosphatidate cytidylyltransferase catalyzes the conversion of PA into CDP-diacylglycerol. Fifth, CDP-diacylglycerol--glycerol-3-phosphate 3-phosphatidyltransferase synthesizes phosphatidylglycerophosphate (PGP). Sixth, phosphatidylglycerophosphatase and protein-tyrosine phosphatase dephosphorylates PGP to form phosphatidylglycerol (PG). Last, cardiolipin synthase catalyzes the synthesis of cardiolipin by transferring a phosphatidyl group from a second CDP-diacylglycerol to PG. It requires a divalent metal cation cofactor. Newly synthesized cardiolipins undergo remodeling, a process carried out by the enzyme tafazzin. A mutated tafazzin gene disrupts this post-synthetic remodeling and causes Barth syndrome (BTHS), an X-linked human disease (PMID: 16973164). BTHS patients seem to lack acyl specificity and consequently, many potential cardiolipin species can exist (PMID: 16226238).

Steps:
1. NADH + Dihydroxyacetone phosphate + Hydrogen Ion => NAD + Glycerol 3-phosphate; catalysed by Glycerol-3-phosphate dehydrogenase [NAD(+)], cytoplasmic (GPD1)
2. Isododecanoyl-CoA + Glycerol 3-phosphate => Coenzyme A + LPA(i-12:0/0:0); catalysed by Glycerol-3-phosphate acyltransferase 1, mitochondrial (GPAM)
3. LPA(i-12:0/0:0) + Isooctadecanoyl-CoA => Coenzyme A + PA(i-12:0/i-18:0); catalysed by 1-acyl-sn-glycerol-3-phosphate acyltransferase epsilon (AGPAT5)
4. Cytidine triphosphate + PA(i-12:0/i-18:0) => CDP-DG(i-12:0/i-18:0) + Pyrophosphate; catalysed by Phosphatidate cytidylyltransferase 2 (CDS2); EC 2.7.7.41
5. CDP-DG(i-12:0/i-18:0) + Glycerol 3-phosphate => Cytidine monophosphate + PGP(i-12:0/i-18:0); catalysed by CDP-diacylglycerol--glycerol-3-phosphate 3-phosphatidyltransferase, mitochondrial (PGS1); EC 2.7.8.5
6. Water + PGP(i-12:0/i-18:0) => PG(i-12:0/i-18:0) + Phosphate; catalysed by Phosphatidylglycerophosphatase and protein-tyrosine phosphatase 1 (PTPMT1)
7. CDP-DG(i-16:0/i-14:0) + PG(i-12:0/i-18:0) => Cytidine monophosphate + CL(i-12:0/i-18:0/i-16:0/i-14:0); catalysed by Cardiolipin synthase (CRLS1)

Linked pathways:
Glycolysis via Dihydroxyacetone phosphate

Proteins:
Phosphatidate cytidylyltransferase 2 (CDS2, O95674); Cardiolipin synthase (CRLS1, Q9UJA2); CDP-diacylglycerol--glycerol-3-phosphate 3-phosphatidyltransferase, mitochondrial (PGS1, Q32NB8); Glycerol-3-phosphate acyltransferase 1, mitochondrial (GPAM, Q9HCL2); Glycerol-3-phosphate dehydrogenase [NAD(+)], cytoplasmic (GPD1, P21695); Phosphatidylglycerophosphatase and protein-tyrosine phosphatase 1 (PTPMT1, Q8WUK0); 1-acyl-sn-glycerol-3-phosphate acyltransferase epsilon (AGPAT5, Q9NUQ2)

Metabolites:
CDP-DG(i-12:0/i-18:0); CDP-DG(i-16:0/i-14:0); CL(i-12:0/i-18:0/i-16:0/i-14:0); Coenzyme A; Cytidine monophosphate; Cytidine triphosphate; Dihydroxyacetone phosphate; Glycerol 3-phosphate; Hydrogen Ion; Isododecanoyl-CoA; Isooctadecanoyl-CoA; LPA(i-12:0/0:0); NAD; NADH; PA(i-12:0/i-18:0); PG(i-12:0/i-18:0); PGP(i-12:0/i-18:0); Phosphate; Pyrophosphate; Water

References:
PMID 16678169, PMID 21173190, PMID 22409430, PMID 18238778, PMID 16460752, PMID 24549054, PMID 7772607, PMID 14702039, PMID 17974005